Path2Models BMID000000142765: Ethylbenzene degradation
Organism: Corynebacterium halotolerans YIM 70093 = DSM 44683
1 reaction and 1 gene.
The model assigns no subsystems; reactions are grouped by the KEGG pathway of their KEGG reaction, so a group may be only a fragment of its pathway. Arrows are two-way because the pipeline did not curate directions.

1. R05440 (MNXR16109_i), EC 1.14.12.-
   H(+) + NADH(2-) + ethylbenzene + dioxygen <=> cis-1,2-dihydro-3-ethylcatechol + NAD(+)  (intracellular)
   Genes: A605_13885